A KEGG organism pathway
Organism: Mycoplasmoides gallisepticum R(high) (Prokaryotes > Bacteria > Mycoplasmatota > Mycoplasmoides)
Projected from a reference pathway through KEGG orthologs, so not all of it need apply to this organism.

Reactions
  Enzyme N6-(dihydrolipoyl)lysine => Enzyme N6-(lipoyl)lysine. Enzyme N6-(dihydrolipoyl)lysine + NAD+ <=> Enzyme N6-(lipoyl)lysine + NADH + H+ (R07618, EC 1.8.1.4). Catalysed by dihydrolipoyl dehydrogenase: lpd (MGAH_0161).
  4-Trimethylammoniobutanal => 4-Trimethylammoniobutanoate. 4-Trimethylammoniobutanal + NAD+ + H2O <=> 4-Trimethylammoniobutanoate + NADH + H+ (R03283, EC 1.2.1.3). Catalysed by aldehyde dehydrogenase (NAD+): MGAH_0590.

This pathway is Lysine degradation - Mycoplasmoides gallisepticum R(high).
KEGG pathway mgh00310
Class: Metabolism > Amino acid metabolism
